One subsystem of Staphylococcus_aureus_subsp._aureus_MRSA252_SEED_model (yw595/SEED), a genome-scale metabolic model of Staphylococcus aureus subsp. aureus MRSA252: 6 reactions and 6 genes.

1. Deoxyguanosine:orthophosphate ribosyltransferase, EC 2.4.2.4
   Phosphate + H+ + Deoxyguanosine ⇌ Guanine + deoxyribose-1-phosphate  (cytosol)
   Genes: (peg.126) or (peg.2103)

2. Deoxyadenosine:orthophosphate ribosyltransferase, EC 2.4.2.4
   Phosphate + H+ + Deoxyadenosine ⇌ Adenine + deoxyribose-1-phosphate  (cytosol)
   Genes: (peg.126) or (peg.2103)

3. 2-Deoxy-D-ribose 1-phosphate 1,5-phosphomutase, EC 5.4.2.7
   deoxyribose-1-phosphate ⇌ deoxyribose-5-phosphate  (cytosol)
   Genes: peg.129

4. 2-Deoxy-D-ribose-5-phosphate acetaldehyde-lyase, EC 4.1.2.4
   deoxyribose-5-phosphate ⇌ Acetaldehyde + Glyceraldehyde3-phosphate  (cytosol)
   Genes: (peg.128) or (peg.2102)

5. Deoxyribokinase, EC 2.7.1.15
   ADP + deoxyribose-5-phosphate ⇌ ATP + Thyminose  (cytosol)
   Genes: peg.252

6. D-Ribose 1,5-phosphomutase, EC 5.4.2.7
   Ribose 1-phosphate ⇌ ribose-5-phosphate  (cytosol)
   Genes: peg.129

Subsystem: Deoxyribose and Deoxynucleoside Catabolism